Tropheryma_whipplei_str._Twist_SEED_model (yw595/SEED): Isoprenoid Biosynthesis
Organism: Tropheryma whipplei str. Twist
3 reactions and 2 genes.

reaction | equation | compartment | EC | gene rule | PMID
rxn05293: MECDPDH | NADH + H+ + 2-C-methyl-D-erythritol2-4-cyclodiphosphate -> H2O + NAD + 1-Hydroxy-2-methyl-2-butenyl 4-diphosphate | cytosol | - | peg.186 | -
rxn08756: 1-hydroxy-2-methyl-2-(E)-butenyl 4-diphosphate reductase (ipdp) | NADH + H+ + 1-Hydroxy-2-methyl-2-butenyl 4-diphosphate -> H2O + NAD + Isopentenyldiphosphate | cytosol | 1.17.1.2 | peg.642 | -
rxn08352: 1-hydroxy-2-methyl-2-(E)-butenyl 4-diphosphate reductase (dmpp) | NADH + H+ + 1-Hydroxy-2-methyl-2-butenyl 4-diphosphate -> H2O + NAD + DMAPP | cytosol | 1.17.1.2 | peg.642 | -